Carnitine shuttle (mitochondrial) in Homo sapiens
Subsystem of Generic genome-scale metabolic model of Homo sapiens (QuantitativeBiology/ai-hackathon-humangem), a genome-scale metabolic model of Homo sapiens. It holds 112 reactions and 7 genes.

1. carnitine O-acetyltransferase (O-butanoylcarnitine), EC 2.3.1.7
   CoA + O-butanoylcarnitine <-> butyryl-CoA + L-carnitine  (mitochondria)
   Genes: CRAT or CPT2
   Evidence: PMID 12133002, 4475632, 5810070

2. solute carrier (L-carnitine)
   L-carnitine [cytosol] + O-butanoylcarnitine [mitochondria] <-> L-carnitine [mitochondria] + O-butanoylcarnitine [cytosol]
   Genes: SLC25A20
   Evidence: PMID 14598172, 18406340, 6361812, 8132483, 1735445, 1988962, 2351134, 2355017, 7892212

3. solute carrier (L-carnitine)
   L-carnitine [mitochondria] + L-octanoylcarnitine [cytosol] <-> L-carnitine [cytosol] + L-octanoylcarnitine [mitochondria]
   Genes: SLC25A20
   Evidence: PMID 14598172, 18406340, 6361812, 8132483, 1735445, 1988962, 2351134, 2355017, 7892212

4. solute carrier (L-carnitine)
   L-carnitine [cytosol] + O-propanoylcarnitine [mitochondria] <-> L-carnitine [mitochondria] + O-propanoylcarnitine [cytosol]
   Genes: SLC25A20
   Evidence: PMID 14598172, 18406340, 6361812, 8132483, 1735445, 1988962, 2351134, 2355017, 7892212

5. Octanoyl-CoA:L-carnitine O-octanoyltransferase, EC 2.3.1.137
   CoA + L-octanoylcarnitine <-> L-carnitine + octanoyl-CoA  (mitochondria)
   Genes: CROT
   Evidence: PMID 1735445, 1988962, 2355017, 6361812, 7892212

6. solute carrier (L-carnitine)
   L-carnitine [mitochondria] + O-acetylcarnitine [cytosol] -> L-carnitine [cytosol] + O-acetylcarnitine [mitochondria]
   Genes: SLC25A20
   Evidence: PMID 14598172, 18406340, 6361812, 8132483, 1735445, 1988962, 2351134, 2355017, 7892212

7. solute carrier (dodecanoylcarnitine)
   dodecanoylcarnitine [mitochondria] + L-carnitine [cytosol] <-> dodecanoylcarnitine [cytosol] + L-carnitine [mitochondria]
   Genes: SLC25A20 or SLC22A4

8. Acetyl-CoA:carnitine O-acetyltransferase, EC 2.3.1.7
   CoA + O-acetylcarnitine <-> acetyl-CoA + L-carnitine  (mitochondria)
   Genes: CRAT or CPT2
   Evidence: PMID 14598172, 2351134, 6361812, 8132483

9. carnitine O-acetyltransferase (O-propanoylcarnitine), EC 2.3.1.7
   CoA + O-propanoylcarnitine <-> L-carnitine + propanoyl-CoA  (mitochondria)
   Genes: CRAT or CPT2
   Evidence: PMID 12133002, 4475632, 5810070

10. solute carrier (L-carnitine)
   L-carnitine [mitochondria] + malonyl-carnitine [cytosol] -> L-carnitine [cytosol] + malonyl-carnitine [mitochondria]
   Genes: SLC22A1 or SLC25A20 or SLC22A4
   Evidence: PMID 14598172, 18406340, 6361812, 8132483, 1735445, 1988962, 2351134, 2355017, 7892212

11. solute carrier (L-carnitine)
   L-carnitine [cytosol] + tridecanoylcarnitine [mitochondria] <-> L-carnitine [mitochondria] + tridecanoylcarnitine [cytosol]
   Genes: SLC25A20 or SLC22A4

12. palmitoyl-CoA:L-carnitine O-palmitoyltransferase, EC 2.3.1.7
   CoA + malonyl-carnitine <-> L-carnitine + malonyl-CoA  (mitochondria)
   Genes: CRAT or CPT2
   Evidence: PMID 1735445, 1988962, 2355017, 6361812, 7892212

13. carnitine O-acetyltransferase (dodecanoylcarnitine), EC 2.3.1.7
   CoA + dodecanoylcarnitine <-> lauroyl-CoA + L-carnitine  (mitochondria)
   Genes: CRAT or CPT2

14. carnitine O-acetyltransferase (tridecanoylcarnitine), EC 2.3.1.7
   CoA + tridecanoylcarnitine <-> L-carnitine + tridecanoyl-CoA  (mitochondria)
   Genes: CRAT or CPT2

15. solute carrier (L-carnitine)
   L-carnitine [cytosol] + tetradecanoylcarnitine [mitochondria] <-> L-carnitine [mitochondria] + tetradecanoylcarnitine [cytosol]
   Genes: SLC22A1 or SLC25A20 or SLC22A4

16. carnitine O-acetyltransferase (tetradecanoylcarnitine), EC 2.3.1.7
   CoA + tetradecanoylcarnitine <-> L-carnitine + myristoyl-CoA  (mitochondria)
   Genes: CRAT or CPT2

17. solute carrier (L-carnitine)
   L-carnitine [cytosol] + tetradecenoylcarnitine(5) [mitochondria] <-> L-carnitine [mitochondria] + tetradecenoylcarnitine(5) [cytosol]
   Genes: SLC22A1 or SLC25A20 or SLC22A4

18. carnitine O-acetyltransferase ((9E)-tetradecenoyl-CoA), EC 2.3.1.7
   (9E)-tetradecenoyl-CoA + L-carnitine <-> CoA + tetradecenoylcarnitine(5)  (mitochondria)
   Genes: CRAT or CPT2

19. solute carrier (L-carnitine)
   L-carnitine [cytosol] + tetradecenoylcarnitine(7) [mitochondria] <-> L-carnitine [mitochondria] + tetradecenoylcarnitine(7) [cytosol]
   Genes: SLC22A1 or SLC25A20 or SLC22A4

20. carnitine O-acetyltransferase ((7Z)-tetradecenoyl-CoA), EC 2.3.1.7
   (7Z)-tetradecenoyl-CoA + L-carnitine <-> CoA + tetradecenoylcarnitine(7)  (mitochondria)
   Genes: CRAT or CPT2

21. solute carrier (L-carnitine)
   L-carnitine [cytosol] + tetradecenoylcarnitine(9) [mitochondria] <-> L-carnitine [mitochondria] + tetradecenoylcarnitine(9) [cytosol]
   Genes: SLC22A1 or SLC25A20 or SLC22A4

22. carnitine O-acetyltransferase (5-tetradecenoyl-CoA), EC 2.3.1.7
   5-tetradecenoyl-CoA + L-carnitine <-> CoA + tetradecenoylcarnitine(9)  (mitochondria)
   Genes: CRAT or CPT2

23. solute carrier (L-carnitine)
   L-carnitine [cytosol] + pentadecanoylcarnitine [mitochondria] <-> L-carnitine [mitochondria] + pentadecanoylcarnitine [cytosol]
   Genes: SLC22A1 or SLC25A20 or SLC22A4

24. carnitine O-acetyltransferase (pentadecanoylcarnitine), EC 2.3.1.7
   CoA + pentadecanoylcarnitine <-> L-carnitine + pentadecanoyl-CoA  (mitochondria)
   Genes: CRAT or CPT2

25. solute carrier (L-carnitine)
   L-carnitine [cytosol] + L-palmitoylcarnitine [mitochondria] <-> L-carnitine [mitochondria] + L-palmitoylcarnitine [cytosol]
   Genes: SLC22A1 or SLC25A20 or SLC22A4
   Evidence: PMID 14598172, 18406340, 6361812, 8132483, 1735445, 1988962, 2351134, 2355017, 7892212, 9399886, 10215651, 15107849, 16729965

26. palmitoyl-CoA:L-carnitine O-palmitoyltransferase, EC 2.3.1.7
   CoA + L-palmitoylcarnitine <-> L-carnitine + palmitoyl-CoA  (mitochondria)
   Genes: CRAT or CPT2
   Evidence: PMID 1735445, 1988962, 2355017, 6361812, 7892212, 7711730

27. solute carrier (hexadecenoylcarnitine(9))
   hexadecenoylcarnitine(9) [mitochondria] + L-carnitine [cytosol] <-> hexadecenoylcarnitine(9) [cytosol] + L-carnitine [mitochondria]
   Genes: SLC22A1 or SLC25A20 or SLC22A4

28. carnitine O-acetyltransferase (7-hexadecenoyl-CoA), EC 2.3.1.7
   7-hexadecenoyl-CoA + L-carnitine <-> CoA + hexadecenoylcarnitine(9)  (mitochondria)
   Genes: CRAT or CPT2

29. solute carrier (L-carnitine)
   L-carnitine [cytosol] + palmitoleoyl-carnitine [mitochondria] <-> L-carnitine [mitochondria] + palmitoleoyl-carnitine [cytosol]
   Genes: SLC22A1 or SLC25A20 or SLC22A4
   Evidence: PMID 14598172, 18406340, 6361812, 8132483, 1735445, 1988962, 2351134, 2355017, 7892212

30. palmitoyl-CoA:L-carnitine O-palmitoyltransferase, EC 2.3.1.7
   CoA + palmitoleoyl-carnitine <-> L-carnitine + palmitoleoyl-CoA  (mitochondria)
   Genes: CRAT or CPT2
   Evidence: PMID 1735445, 1988962, 2355017, 6361812, 7892212

31. solute carrier (heptadecanoylcarnitine)
   heptadecanoylcarnitine [mitochondria] + L-carnitine [cytosol] <-> heptadecanoylcarnitine [cytosol] + L-carnitine [mitochondria]
   Genes: SLC25A20 or SLC22A4

32. carnitine O-acetyltransferase (heptadecanoylcarnitine), EC 2.3.1.7
   CoA + heptadecanoylcarnitine <-> heptadecanoyl-CoA + L-carnitine  (mitochondria)
   Genes: CRAT or CPT2

33. solute carrier (heptadecenoylcarnitine(7))
   heptadecenoylcarnitine(7) [mitochondria] + L-carnitine [cytosol] <-> heptadecenoylcarnitine(7) [cytosol] + L-carnitine [mitochondria]
   Genes: SLC22A1 or SLC25A20 or SLC22A4

34. carnitine O-acetyltransferase ((10Z)-heptadecenoyl-CoA), EC 2.3.1.7
   (10Z)-heptadecenoyl-CoA + L-carnitine <-> CoA + heptadecenoylcarnitine(7)  (mitochondria)
   Genes: CRAT or CPT2

35. solute carrier (heptadecenoylcarnitine(8))
   heptadecenoylcarnitine(8) [mitochondria] + L-carnitine [cytosol] <-> heptadecenoylcarnitine(8) [cytosol] + L-carnitine [mitochondria]
   Genes: SLC22A1 or SLC25A20 or SLC22A4

36. carnitine O-acetyltransferase (9-heptadecenoyl-CoA), EC 2.3.1.7
   9-heptadecenoyl-CoA + L-carnitine <-> CoA + heptadecenoylcarnitine(8)  (mitochondria)
   Genes: CRAT or CPT2

37. solute carrier (L-carnitine)
   L-carnitine [cytosol] + stearoylcarnitine [mitochondria] <-> L-carnitine [mitochondria] + stearoylcarnitine [cytosol]
   Genes: SLC25A20 or SLC22A4
   Evidence: PMID 10215651, 15107849, 16729965

38. carnitine O-acetyltransferase (stearoylcarnitine), EC 2.3.1.7
   CoA + stearoylcarnitine <-> L-carnitine + stearoyl-CoA  (mitochondria)
   Genes: CRAT or CPT2

39. solute carrier (L-carnitine)
   L-carnitine [cytosol] + octadecenoylcarnitine(5) [mitochondria] <-> L-carnitine [mitochondria] + octadecenoylcarnitine(5) [cytosol]
   Genes: SLC22A1 or SLC25A20 or SLC22A4

40. carnitine O-acetyltransferase ((13Z)-octadecenoyl-CoA), EC 2.3.1.7
   (13Z)-octadecenoyl-CoA + L-carnitine <-> CoA + octadecenoylcarnitine(5)  (mitochondria)
   Genes: CRAT or CPT2

41. solute carrier (L-carnitine)
   L-carnitine [cytosol] + (11Z)-octadecenoylcarnitine [mitochondria] <-> L-carnitine [mitochondria] + (11Z)-octadecenoylcarnitine [cytosol]
   Genes: SLC22A1 or SLC25A20 or SLC22A4

42. carnitine O-acetyltransferase (octadecenoylcarnitine(7)), EC 2.3.1.7
   CoA + (11Z)-octadecenoylcarnitine <-> cis-vaccenoyl-CoA + L-carnitine  (mitochondria)
   Genes: CRAT or CPT2

43. solute carrier (L-carnitine)
   L-carnitine [cytosol] + L-oleoylcarnitine [mitochondria] <-> L-carnitine [mitochondria] + L-oleoylcarnitine [cytosol]
   Genes: SLC22A1 or SLC25A20 or SLC22A4
   Evidence: PMID 14598172, 18406340, 6361812, 8132483, 1735445, 1988962, 2351134, 2355017, 7892212

44. carnitine O-acetyltransferase (L-oleoylcarnitine), EC 2.3.1.7
   CoA + L-oleoylcarnitine <-> L-carnitine + oleoyl-CoA  (mitochondria)
   Genes: CRAT or CPT2
   Evidence: PMID 1735445, 1988962, 2355017, 6361812, 7892212

45. solute carrier ((9E)-octadecenoylcarnitine)
   (9E)-octadecenoylcarnitine [cytosol] + L-carnitine [mitochondria] <-> (9E)-octadecenoylcarnitine [mitochondria] + L-carnitine [cytosol]
   Genes: SLC22A1 or SLC25A20 or SLC22A4

46. carnitine O-acetyltransferase ((9E)-octadecenoyl-CoA), EC 2.3.1.7
   (9E)-octadecenoyl-CoA + L-carnitine <-> (9E)-octadecenoylcarnitine + CoA  (mitochondria)
   Genes: CRAT or CPT2

47. solute carrier (L-carnitine)
   L-carnitine [cytosol] + (7Z)-octadecenoylcarnitine [mitochondria] <-> L-carnitine [mitochondria] + (7Z)-octadecenoylcarnitine [cytosol]
   Genes: SLC22A1 or SLC25A20 or SLC22A4

48. carnitine O-acetyltransferase ((7Z)-octadecenoyl-CoA), EC 2.3.1.7
   (7Z)-octadecenoyl-CoA + L-carnitine <-> CoA + (7Z)-octadecenoylcarnitine  (mitochondria)
   Genes: CRAT or CPT2

49. solute carrier ((6Z,9Z)-octadecadienoylcarnitine)
   (6Z,9Z)-octadecadienoylcarnitine [cytosol] + L-carnitine [mitochondria] <-> (6Z,9Z)-octadecadienoylcarnitine [mitochondria] + L-carnitine [cytosol]
   Genes: SLC22A1 or SLC25A20 or SLC22A4

50. carnitine O-acetyltransferase ((6Z,9Z)-octadecadienoyl-CoA), EC 2.3.1.7
   (6Z,9Z)-octadecadienoyl-CoA + L-carnitine <-> (6Z,9Z)-octadecadienoylcarnitine + CoA  (mitochondria)
   Genes: CRAT or CPT2

51. solute carrier (L-carnitine)
   L-carnitine [cytosol] + nonadecanoylcarnitine [mitochondria] <-> L-carnitine [mitochondria] + nonadecanoylcarnitine [cytosol]
   Genes: SLC25A20 or SLC22A4

52. carnitine O-acetyltransferase (nonadecanoylcarnitine), EC 2.3.1.7
   CoA + nonadecanoylcarnitine <-> L-carnitine + nonadecanoyl-CoA  (mitochondria)
   Genes: CRAT or CPT2

53. solute carrier (eicosanoylcarnitine)
   eicosanoylcarnitine [mitochondria] + L-carnitine [cytosol] <-> eicosanoylcarnitine [cytosol] + L-carnitine [mitochondria]
   Genes: SLC22A1 or SLC25A20 or SLC22A4

54. carnitine O-acetyltransferase (eicosanoylcarnitine), EC 2.3.1.7
   CoA + eicosanoylcarnitine <-> eicosanoyl-CoA + L-carnitine  (mitochondria)
   Genes: CRAT or CPT2

55. solute carrier (eicosenoylcarnitine(7))
   eicosenoylcarnitine(7) [mitochondria] + L-carnitine [cytosol] <-> eicosenoylcarnitine(7) [cytosol] + L-carnitine [mitochondria]
   Genes: SLC22A1 or SLC25A20 or SLC22A4

56. carnitine O-acetyltransferase ((13Z)-eicosenoyl-CoA), EC 2.3.1.7
   (13Z)-eicosenoyl-CoA + L-carnitine <-> CoA + eicosenoylcarnitine(7)  (mitochondria)
   Genes: CRAT or CPT2

57. solute carrier (eicosenoylcarnitine(9))
   eicosenoylcarnitine(9) [mitochondria] + L-carnitine [cytosol] <-> eicosenoylcarnitine(9) [cytosol] + L-carnitine [mitochondria]
   Genes: SLC22A1 or SLC25A20 or SLC22A4

58. carnitine O-acetyltransferase ((11Z)-eicosenoyl-CoA), EC 2.3.1.7
   (11Z)-eicosenoyl-CoA + L-carnitine <-> CoA + eicosenoylcarnitine(9)  (mitochondria)
   Genes: CRAT or CPT2

59. solute carrier (eicosenoylcarnitine(11))
   eicosenoylcarnitine(11) [mitochondria] + L-carnitine [cytosol] <-> eicosenoylcarnitine(11) [cytosol] + L-carnitine [mitochondria]
   Genes: SLC22A1 or SLC25A20 or SLC22A4

60. carnitine O-acetyltransferase (9-eicosenoyl-CoA), EC 2.3.1.7
   9-eicosenoyl-CoA + L-carnitine <-> CoA + eicosenoylcarnitine(11)  (mitochondria)
   Genes: CRAT or CPT2

61. solute carrier ((8Z,11Z)-eicosadienoylcarnitine)
   (8Z,11Z)-eicosadienoylcarnitine [cytosol] + L-carnitine [mitochondria] <-> (8Z,11Z)-eicosadienoylcarnitine [mitochondria] + L-carnitine [cytosol]
   Genes: SLC22A1 or SLC25A20 or SLC22A4

62. carnitine O-acetyltransferase ((8Z,11Z)-eicosadienoyl-CoA), EC 2.3.1.7
   (8Z,11Z)-eicosadienoyl-CoA + L-carnitine <-> (8Z,11Z)-eicosadienoylcarnitine + CoA  (mitochondria)
   Genes: CRAT or CPT2

63. solute carrier ((5Z,8Z,11Z)-eicosatrienoylcarnitine)
   (5Z,8Z,11Z)-eicosatrienoylcarnitine [cytosol] + L-carnitine [mitochondria] <-> (5Z,8Z,11Z)-eicosatrienoylcarnitine [mitochondria] + L-carnitine [cytosol]
   Genes: SLC22A1 or SLC25A20 or SLC22A4

64. carnitine O-acetyltransferase ((5Z,8Z,11Z)-eicosatrienoyl-CoA), EC 2.3.1.7
   (5Z,8Z,11Z)-eicosatrienoyl-CoA + L-carnitine <-> (5Z,8Z,11Z)-eicosatrienoylcarnitine + CoA  (mitochondria)
   Genes: CRAT or CPT2

65. solute carrier (heneicosanoylcarnitine)
   heneicosanoylcarnitine [mitochondria] + L-carnitine [cytosol] <-> heneicosanoylcarnitine [cytosol] + L-carnitine [mitochondria]
   Genes: SLC22A1 or SLC25A20 or SLC22A4

66. carnitine O-acetyltransferase (heneicosanoylcarnitine), EC 2.3.1.7
   CoA + heneicosanoylcarnitine <-> heneicosanoyl-CoA + L-carnitine  (mitochondria)
   Genes: CRAT or CPT2

67. solute carrier (docosanoylcarnitine)
   docosanoylcarnitine [mitochondria] + L-carnitine [cytosol] <-> docosanoylcarnitine [cytosol] + L-carnitine [mitochondria]
   Genes: SLC22A1 or SLC25A20 or SLC22A4

68. carnitine O-acetyltransferase (docosanoylcarnitine), EC 2.3.1.7
   CoA + docosanoylcarnitine <-> docosanoyl-CoA + L-carnitine  (mitochondria)
   Genes: CRAT or CPT2

69. solute carrier (docosenoylcarnitine)
   docosenoylcarnitine [mitochondria] + L-carnitine [cytosol] <-> docosenoylcarnitine [cytosol] + L-carnitine [mitochondria]
   Genes: SLC22A1 or SLC25A20 or SLC22A4

70. carnitine O-acetyltransferase ((13Z)-docosenoyl-CoA), EC 2.3.1.7
   (13Z)-docosenoyl-CoA + L-carnitine <-> CoA + docosenoylcarnitine  (mitochondria)
   Genes: CRAT or CPT2

71. solute carrier (docosenoylcarnitine(11))
   docosenoylcarnitine(11) [mitochondria] + L-carnitine [cytosol] <-> docosenoylcarnitine(11) [cytosol] + L-carnitine [mitochondria]
   Genes: SLC22A1 or SLC25A20 or SLC22A4

72. carnitine O-acetyltransferase ((11Z)-docosenoyl-CoA), EC 2.3.1.7
   (11Z)-docosenoyl-CoA + L-carnitine <-> CoA + docosenoylcarnitine(11)  (mitochondria)
   Genes: CRAT or CPT2

73. solute carrier (L-carnitine)
   L-carnitine [cytosol] + octadecatrienoylcarnitine [mitochondria] <-> L-carnitine [mitochondria] + octadecatrienoylcarnitine [cytosol]
   Genes: SLC22A1 or SLC25A20 or SLC22A4

74. carnitine O-acetyltransferase (octadecatrienoylcarnitine), EC 2.3.1.7
   CoA + octadecatrienoylcarnitine <-> L-carnitine + linolenoyl-CoA  (mitochondria)
   Genes: CRAT or CPT2

75. solute carrier ((6Z,9Z,12Z,15Z)-octadecatetraenoylcarnitine)
   (6Z,9Z,12Z,15Z)-octadecatetraenoylcarnitine [cytosol] + L-carnitine [mitochondria] <-> (6Z,9Z,12Z,15Z)-octadecatetraenoylcarnitine [mitochondria] + L-carnitine [cytosol]
   Genes: SLC22A9 or SLC22A1 or SLC25A20 or SLC22A4

76. carnitine O-acetyltransferase ((6Z,9Z,12Z,15Z)-octadecatetraenoyl-CoA), EC 2.3.1.7
   (6Z,9Z,12Z,15Z)-octadecatetraenoyl-CoA + L-carnitine <-> (6Z,9Z,12Z,15Z)-octadecatetraenoylcarnitine + CoA  (mitochondria)
   Genes: CRAT or CPT2

77. solute carrier ((8Z,11Z,14Z,17Z)-eicosatetraenoylcarnitine)
   (8Z,11Z,14Z,17Z)-eicosatetraenoylcarnitine [cytosol] + L-carnitine [mitochondria] <-> (8Z,11Z,14Z,17Z)-eicosatetraenoylcarnitine [mitochondria] + L-carnitine [cytosol]
   Genes: SLC22A1 or SLC25A20 or SLC22A4

78. carnitine O-acetyltransferase ((8Z,11Z,14Z,17Z)-eicosatetraenoyl-CoA), EC 2.3.1.7
   (8Z,11Z,14Z,17Z)-eicosatetraenoyl-CoA + L-carnitine <-> (8Z,11Z,14Z,17Z)-eicosatetraenoylcarnitine + CoA  (mitochondria)
   Genes: CRAT or CPT2

79. solute carrier ((5Z,8Z,11Z,14Z,17Z)-eicosapentaenoylcarnitine)
   (5Z,8Z,11Z,14Z,17Z)-eicosapentaenoylcarnitine [cytosol] + L-carnitine [mitochondria] <-> (5Z,8Z,11Z,14Z,17Z)-eicosapentaenoylcarnitine [mitochondria] + L-carnitine [cytosol]
   Genes: SLC22A1 or SLC25A20 or SLC22A4

80. carnitine O-acetyltransferase ((5Z,8Z,11Z,14Z,17Z)-eicosapentaenoyl-CoA), EC 2.3.1.7
   (5Z,8Z,11Z,14Z,17Z)-eicosapentaenoyl-CoA + L-carnitine <-> (5Z,8Z,11Z,14Z,17Z)-eicosapentaenoylcarnitine + CoA  (mitochondria)
   Genes: CRAT or CPT2

81. solute carrier ((7Z,10Z,13Z,16Z,19Z)-docosapentaenoylcarnitine)
   (7Z,10Z,13Z,16Z,19Z)-docosapentaenoylcarnitine [cytosol] + L-carnitine [mitochondria] <-> (7Z,10Z,13Z,16Z,19Z)-docosapentaenoylcarnitine [mitochondria] + L-carnitine [cytosol]
   Genes: SLC22A1 or SLC25A20 or SLC22A4

82. carnitine O-acetyltransferase ((7Z,10Z,13Z,16Z,19Z)-docosapentaenoyl-CoA), EC 2.3.1.7
   (7Z,10Z,13Z,16Z,19Z)-docosapentaenoyl-CoA + L-carnitine <-> (7Z,10Z,13Z,16Z,19Z)-docosapentaenoylcarnitine + CoA  (mitochondria)
   Genes: CRAT or CPT2

83. solute carrier (docosahexaenoylcarnitine)
   docosahexaenoylcarnitine [mitochondria] + L-carnitine [cytosol] <-> docosahexaenoylcarnitine [cytosol] + L-carnitine [mitochondria]
   Genes: SLC22A1 or SLC25A20 or SLC22A4

84. carnitine O-acetyltransferase ((4Z,7Z,10Z,13Z,16Z,19Z)-docosahexaenoyl-CoA), EC 2.3.1.7
   (4Z,7Z,10Z,13Z,16Z,19Z)-docosahexaenoyl-CoA + L-carnitine <-> CoA + docosahexaenoylcarnitine  (mitochondria)
   Genes: CRAT or CPT2

85. solute carrier ((11Z,14Z,17Z)-eicosatrienoylcarnitine)
   (11Z,14Z,17Z)-eicosatrienoylcarnitine [cytosol] + L-carnitine [mitochondria] <-> (11Z,14Z,17Z)-eicosatrienoylcarnitine [mitochondria] + L-carnitine [cytosol]
   Genes: SLC25A20 or SLC22A4
   Evidence: PMID 10215651, 15107849, 16729965

86. carnitine O-acetyltransferase ((11Z,14Z,17Z)-eicosatrienoyl-CoA), EC 2.3.1.7
   (11Z,14Z,17Z)-eicosatrienoyl-CoA + L-carnitine <-> (11Z,14Z,17Z)-eicosatrienoylcarnitine + CoA  (mitochondria)
   Genes: CRAT or CPT2

87. solute carrier (13,16,19-docosatrienoylcarnitine)
   13,16,19-docosatrienoylcarnitine [cytosol] + L-carnitine [mitochondria] <-> 13,16,19-docosatrienoylcarnitine [mitochondria] + L-carnitine [cytosol]
   Genes: SLC22A1 or SLC25A20 or SLC22A4

88. carnitine O-acetyltransferase (13,16,19-docosatrienoyl-CoA), EC 2.3.1.7
   13,16,19-docosatrienoyl-CoA + L-carnitine <-> 13,16,19-docosatrienoylcarnitine + CoA  (mitochondria)
   Genes: CRAT or CPT2

89. solute carrier (10,13,16,19-docosatetraenoylcarnitine)
   10,13,16,19-docosatetraenoylcarnitine [cytosol] + L-carnitine [mitochondria] <-> 10,13,16,19-docosatetraenoylcarnitine [mitochondria] + L-carnitine [cytosol]
   Genes: SLC22A1 or SLC25A20 or SLC22A4

90. carnitine O-acetyltransferase (10,13,16,19-docosatetraenoyl-CoA), EC 2.3.1.7
   10,13,16,19-docosatetraenoyl-CoA + L-carnitine <-> 10,13,16,19-docosatetraenoylcarnitine + CoA  (mitochondria)
   Genes: CRAT or CPT2

91. solute carrier (L-carnitine)
   L-carnitine [cytosol] + linoleic-carnitine [mitochondria] <-> L-carnitine [mitochondria] + linoleic-carnitine [cytosol]
   Genes: SLC22A9 or SLC22A1 or SLC25A20 or SLC22A4

92. solute carrier (gamma-linolenoylcarnitine)
   gamma-linolenoylcarnitine [mitochondria] + L-carnitine [cytosol] <-> gamma-linolenoylcarnitine [cytosol] + L-carnitine [mitochondria]
   Genes: SLC25A20 or SLC22A4

93. carnitine O-acetyltransferase (gamma-linolenoylcarnitine), EC 2.3.1.7
   CoA + gamma-linolenoylcarnitine <-> gamma-linolenoyl-CoA + L-carnitine  (mitochondria)
   Genes: CRAT or CPT2

94. solute carrier (eicosatrienoylcarnitine)
   eicosatrienoylcarnitine [mitochondria] + L-carnitine [cytosol] <-> eicosatrienoylcarnitine [cytosol] + L-carnitine [mitochondria]
   Genes: SLC22A1 or SLC25A20 or SLC22A4

95. carnitine O-acetyltransferase (eicosatrienoylcarnitine), EC 2.3.1.7
   CoA + eicosatrienoylcarnitine <-> dihomo-gamma-linolenoyl-CoA + L-carnitine  (mitochondria)
   Genes: CRAT or CPT2

96. solute carrier (arachidonyl-carnitine)
   arachidonyl-carnitine [mitochondria] + L-carnitine [cytosol] <-> arachidonyl-carnitine [cytosol] + L-carnitine [mitochondria]
   Genes: SLC22A1 or SLC25A20 or SLC22A4

97. palmitoyl-CoA:L-carnitine O-palmitoyltransferase, EC 2.3.1.7
   arachidonyl-carnitine + CoA <-> arachidonoyl-CoA + L-carnitine  (mitochondria)
   Genes: CRAT or CPT2

98. solute carrier (L-carnitine)
   L-carnitine [cytosol] + docosatetraenoylcarnitine [mitochondria] <-> L-carnitine [mitochondria] + docosatetraenoylcarnitine [cytosol]
   Genes: SLC25A20 or SLC22A4

99. carnitine O-acetyltransferase ((7Z,10Z,13Z,16Z)-docosatetraenoyl-CoA), EC 2.3.1.7
   (7Z,10Z,13Z,16Z)-docosatetraenoyl-CoA + L-carnitine <-> CoA + docosatetraenoylcarnitine  (mitochondria)
   Genes: CRAT or CPT2

100. solute carrier ((4Z,7Z,10Z,13Z,16Z)-docosapentaenoylcarnitine)
   (4Z,7Z,10Z,13Z,16Z)-docosapentaenoylcarnitine [cytosol] + L-carnitine [mitochondria] <-> (4Z,7Z,10Z,13Z,16Z)-docosapentaenoylcarnitine [mitochondria] + L-carnitine [cytosol]
   Genes: SLC22A1 or SLC25A20 or SLC22A4

101. carnitine O-acetyltransferase ((4Z,7Z,10Z,13Z,16Z)-docosapentaenoyl-CoA), EC 2.3.1.7
   (4Z,7Z,10Z,13Z,16Z)-docosapentaenoyl-CoA + L-carnitine <-> (4Z,7Z,10Z,13Z,16Z)-docosapentaenoylcarnitine + CoA  (mitochondria)
   Genes: CRAT or CPT2

102. solute carrier (eicosadienoylcarnitine)
   eicosadienoylcarnitine [mitochondria] + L-carnitine [cytosol] <-> eicosadienoylcarnitine [cytosol] + L-carnitine [mitochondria]
   Genes: SLC22A1 or SLC25A20 or SLC22A4

103. carnitine O-acetyltransferase ((11Z,14Z)-eicosadienoyl-CoA), EC 2.3.1.7
   (11Z,14Z)-eicosadienoyl-CoA + L-carnitine <-> CoA + eicosadienoylcarnitine  (mitochondria)
   Genes: CRAT or CPT2

104. solute carrier ((13Z,16Z)-docosadienoylcarnitine)
   (13Z,16Z)-docosadienoylcarnitine [cytosol] + L-carnitine [mitochondria] <-> (13Z,16Z)-docosadienoylcarnitine [mitochondria] + L-carnitine [cytosol]
   Genes: SLC22A9 or SLC22A1 or SLC25A20 or SLC22A4

105. carnitine O-acetyltransferase ((13Z,16Z)-docosadienoyl-CoA), EC 2.3.1.7
   (13Z,16Z)-docosadienoyl-CoA + L-carnitine <-> (13Z,16Z)-docosadienoylcarnitine + CoA + H+  (mitochondria)
   Genes: CRAT or CPT2

106. solute carrier (10,13,16-docosatrienoylcarnitine)
   10,13,16-docosatrienoylcarnitine [cytosol] + L-carnitine [mitochondria] <-> 10,13,16-docosatrienoylcarnitine [mitochondria] + L-carnitine [cytosol]
   Genes: SLC22A9 or SLC22A1 or SLC25A20 or SLC22A4

107. carnitine O-acetyltransferase (10,13,16-docosatrienoyl-CoA), EC 2.3.1.7
   10,13,16-docosatrienoyl-CoA + L-carnitine <-> 10,13,16-docosatrienoylcarnitine + CoA  (mitochondria)
   Genes: CRAT or CPT2

108. 4,8-dimethylnonanoylcarnitine to 4,8-dimethylnonanoylcarnitine conversion
   4,8-dimethylnonanoylcarnitine [cytosol] + L-carnitine [mitochondria] <-> 4,8-dimethylnonanoylcarnitine [mitochondria] + L-carnitine [cytosol]

109. 4(R),8-dimethyl-nonanoyl-CoA to 4,8-dimethylnonanoylcarnitine conversion
   4(R),8-dimethyl-nonanoyl-CoA + L-carnitine <-> 4,8-dimethylnonanoylcarnitine + CoA  (mitochondria)

110. 2,6-dimethylheptanoyl-carnitine to 2,6-dimethylheptanoyl-carnitine conversion
   2,6-dimethylheptanoyl-carnitine [cytosol] + L-carnitine [mitochondria] <-> 2,6-dimethylheptanoyl-carnitine [mitochondria] + L-carnitine [cytosol]

111. 2(S),6-dimethyl-heptanoyl-CoA to 2,6-dimethylheptanoyl-carnitine conversion
   2(S),6-dimethyl-heptanoyl-CoA + L-carnitine <-> 2,6-dimethylheptanoyl-carnitine + CoA  (mitochondria)

112. carnitine O-acetyltransferase (linoleic-carnitine), EC 2.3.1.7
   CoA + linoleic-carnitine -> L-carnitine + linoleoyl-CoA  (mitochondria)
   Genes: CRAT or CPT2